Transport in Homo sapiens (part 32 of 114)
Subsystem of ecModel (SysBioChalmers/EnzymeConstrained_humanModels), a genome-scale metabolic model of Homo sapiens. It holds 21726 reactions and 2353 genes.
The model file names no subsystems; reactions are grouped by the subsystem or pathway that their identifiers have in BiGG, VMH, KEGG or MetaCyc, so a group may be only a fragment of its pathway.

reaction | equation | compartment | EC | gene rule | PMID
HMR_1258No1: (No1) | 1.52877e-07 prot_Q08426 [extracellular] + pmet_HMR_1258 [peroxisome] -> 18,20-dioxo-20-CoA-LTB4 [peroxisome] + H+ [peroxisome] + NADH [peroxisome] | several | - | EHHADH | -
HMR_1258No2: (No2) | 1.41723e-06 prot_P51659 [extracellular] + pmet_HMR_1258 [peroxisome] -> 18,20-dioxo-20-CoA-LTB4 [peroxisome] + H+ [peroxisome] + NADH [peroxisome] | several | - | HSD17B4 | -
HMR_1259No1: (No1) | 2.38368e-06 prot_P40939 [extracellular] + pmet_HMR_1259 [mitochondria] -> 18-CoA-18-oxo-dinor-LTB4 [mitochondria] + acetyl-CoA [mitochondria] | several | - | HADHA | -
HMR_1259No2: (No2) | 1.87688e-05 prot_P55084 [extracellular] + pmet_HMR_1259 [mitochondria] -> 18-CoA-18-oxo-dinor-LTB4 [mitochondria] + acetyl-CoA [mitochondria] | several | - | HADHB | -
HMR_1259No3: (No3) | 1.87688e-05 prot_P42765 [extracellular] + pmet_HMR_1259 [mitochondria] -> 18-CoA-18-oxo-dinor-LTB4 [mitochondria] + acetyl-CoA [mitochondria] | several | - | ACAA2 | -
HMR_1260No1: (No1) | 1.87688e-05 prot_P09110 [extracellular] + pmet_HMR_1260 [peroxisome] -> 18-CoA-18-oxo-dinor-LTB4 [peroxisome] + acetyl-CoA [peroxisome] | several | - | ACAA1 | -
HMR_1260No2: (No2) | 1.87688e-05 prot_Q9ULV0 [extracellular] + pmet_HMR_1260 [peroxisome] -> 18-CoA-18-oxo-dinor-LTB4 [peroxisome] + acetyl-CoA [peroxisome] | several | - | MYO5B | -
HMR_1261No1: (No1) | 8.41751e-07 prot_O00154 [extracellular] + pmet_HMR_1261 [mitochondria] -> CoA [mitochondria] + omega-carboxy-trinor-LTB4 [mitochondria] | several | - | ACOT7 | -
HMR_1261No2: (No2) | 8.41751e-07 prot_P49753 [extracellular] + pmet_HMR_1261 [mitochondria] -> CoA [mitochondria] + omega-carboxy-trinor-LTB4 [mitochondria] | several | - | ACOT2 | -
HMR_1261No3: (No3) | 8.41751e-07 prot_Q14032 [extracellular] + pmet_HMR_1261 [mitochondria] -> CoA [mitochondria] + omega-carboxy-trinor-LTB4 [mitochondria] | several | - | BAAT | -
HMR_1261No4: (No4) | 8.41751e-07 prot_Q8N9L9 [extracellular] + pmet_HMR_1261 [mitochondria] -> CoA [mitochondria] + omega-carboxy-trinor-LTB4 [mitochondria] | several | - | ACOT4 | -
HMR_1261No5: (No5) | 8.41751e-07 prot_Q86TX2 [extracellular] + pmet_HMR_1261 [mitochondria] -> CoA [mitochondria] + omega-carboxy-trinor-LTB4 [mitochondria] | several | - | ACOT1 | -
HMR_1261No6: (No6) | 1.59642e-07 prot_Q3I5F7 [extracellular] + pmet_HMR_1261 [mitochondria] -> CoA [mitochondria] + omega-carboxy-trinor-LTB4 [mitochondria] | several | - | ACOT6 | -
HMR_1262No1: (No1) | 8.41751e-07 prot_O00154 [extracellular] + pmet_HMR_1262 [peroxisome] -> CoA [peroxisome] + omega-carboxy-trinor-LTB4 [peroxisome] | several | - | ACOT7 | -
HMR_1262No2: (No2) | 8.41751e-07 prot_P49753 [extracellular] + pmet_HMR_1262 [peroxisome] -> CoA [peroxisome] + omega-carboxy-trinor-LTB4 [peroxisome] | several | - | ACOT2 | -
HMR_1262No3: (No3) | 8.41751e-07 prot_Q14032 [extracellular] + pmet_HMR_1262 [peroxisome] -> CoA [peroxisome] + omega-carboxy-trinor-LTB4 [peroxisome] | several | - | BAAT | -
HMR_1262No4: (No4) | 8.41751e-07 prot_Q8N9L9 [extracellular] + pmet_HMR_1262 [peroxisome] -> CoA [peroxisome] + omega-carboxy-trinor-LTB4 [peroxisome] | several | - | ACOT4 | -
HMR_1262No5: (No5) | 8.41751e-07 prot_Q86TX2 [extracellular] + pmet_HMR_1262 [peroxisome] -> CoA [peroxisome] + omega-carboxy-trinor-LTB4 [peroxisome] | several | - | ACOT1 | -
HMR_1262No6: (No6) | 1.59642e-07 prot_Q3I5F7 [extracellular] + pmet_HMR_1262 [peroxisome] -> CoA [peroxisome] + omega-carboxy-trinor-LTB4 [peroxisome] | several | - | ACOT6 | -
HMR_1263No1: (No1) | 0.000231481 prot_O60488 [extracellular] + pmet_HMR_1263 [cytosol] -> 10,11-dihydro-LTB4 [cytosol] + ATP [cytosol] + CoA [cytosol] | several | - | ACSL4 | -
HMR_1263No2: (No2) | 0.000231481 prot_Q96GR2 [extracellular] + pmet_HMR_1263 [cytosol] -> 10,11-dihydro-LTB4 [cytosol] + ATP [cytosol] + CoA [cytosol] | several | - | ACSBG1 | -
HMR_1263No3: (No3) | 0.000231481 prot_O95573 [extracellular] + pmet_HMR_1263 [cytosol] -> 10,11-dihydro-LTB4 [cytosol] + ATP [cytosol] + CoA [cytosol] | several | - | ACSL3 | -
HMR_1263No4: (No4) | 0.000231481 prot_Q5FVE4 [extracellular] + pmet_HMR_1263 [cytosol] -> 10,11-dihydro-LTB4 [cytosol] + ATP [cytosol] + CoA [cytosol] | several | - | ACSBG2 | -
HMR_1263No5: (No5) | 0.000231481 prot_O14975 [extracellular] + pmet_HMR_1263 [cytosol] -> 10,11-dihydro-LTB4 [cytosol] + ATP [cytosol] + CoA [cytosol] | several | - | SLC27A2 | -
HMR_1263No6: (No6) | 0.000231481 prot_P33121 [extracellular] + pmet_HMR_1263 [cytosol] -> 10,11-dihydro-LTB4 [cytosol] + ATP [cytosol] + CoA [cytosol] | several | - | ACSL1 | -
HMR_1263No7: (No7) | 0.000231481 prot_Q9UKU0 [extracellular] + pmet_HMR_1263 [cytosol] -> 10,11-dihydro-LTB4 [cytosol] + ATP [cytosol] + CoA [cytosol] | several | - | ACSL6 | -
HMR_1263No8: (No8) | 0.000231481 prot_Q9ULC5 [extracellular] + pmet_HMR_1263 [cytosol] -> 10,11-dihydro-LTB4 [cytosol] + ATP [cytosol] + CoA [cytosol] | several | - | ACSL5 | -
HMR_1264No1: (No1) | 0.000231481 prot_O60488 [extracellular] + pmet_HMR_1264 [mitochondria] -> 10,11-dihydro-LTB4 [mitochondria] + ATP [mitochondria] + CoA [mitochondria] | several | - | ACSL4 | -
HMR_1264No2: (No2) | 0.000231481 prot_Q96GR2 [extracellular] + pmet_HMR_1264 [mitochondria] -> 10,11-dihydro-LTB4 [mitochondria] + ATP [mitochondria] + CoA [mitochondria] | several | - | ACSBG1 | -
HMR_1264No3: (No3) | 0.000231481 prot_O95573 [extracellular] + pmet_HMR_1264 [mitochondria] -> 10,11-dihydro-LTB4 [mitochondria] + ATP [mitochondria] + CoA [mitochondria] | several | - | ACSL3 | -
HMR_1264No4: (No4) | 0.000231481 prot_Q5FVE4 [extracellular] + pmet_HMR_1264 [mitochondria] -> 10,11-dihydro-LTB4 [mitochondria] + ATP [mitochondria] + CoA [mitochondria] | several | - | ACSBG2 | -
HMR_1264No5: (No5) | 0.000231481 prot_O14975 [extracellular] + pmet_HMR_1264 [mitochondria] -> 10,11-dihydro-LTB4 [mitochondria] + ATP [mitochondria] + CoA [mitochondria] | several | - | SLC27A2 | -
HMR_1264No6: (No6) | 0.000231481 prot_P33121 [extracellular] + pmet_HMR_1264 [mitochondria] -> 10,11-dihydro-LTB4 [mitochondria] + ATP [mitochondria] + CoA [mitochondria] | several | - | ACSL1 | -
HMR_1264No7: (No7) | 0.000231481 prot_Q9UKU0 [extracellular] + pmet_HMR_1264 [mitochondria] -> 10,11-dihydro-LTB4 [mitochondria] + ATP [mitochondria] + CoA [mitochondria] | several | - | ACSL6 | -
HMR_1264No8: (No8) | 0.000231481 prot_Q9ULC5 [extracellular] + pmet_HMR_1264 [mitochondria] -> 10,11-dihydro-LTB4 [mitochondria] + ATP [mitochondria] + CoA [mitochondria] | several | - | ACSL5 | -
HMR_1265No1: (No1) | 0.000231481 prot_O60488 [extracellular] + pmet_HMR_1265 [endoplasmic reticulum] -> 10,11-dihydro-LTB4 [endoplasmic reticulum] + ATP [endoplasmic reticulum] + CoA [endoplasmic reticulum] | several | - | ACSL4 | -
HMR_1265No2: (No2) | 0.000231481 prot_Q96GR2 [extracellular] + pmet_HMR_1265 [endoplasmic reticulum] -> 10,11-dihydro-LTB4 [endoplasmic reticulum] + ATP [endoplasmic reticulum] + CoA [endoplasmic reticulum] | several | - | ACSBG1 | -
HMR_1265No3: (No3) | 0.000231481 prot_O95573 [extracellular] + pmet_HMR_1265 [endoplasmic reticulum] -> 10,11-dihydro-LTB4 [endoplasmic reticulum] + ATP [endoplasmic reticulum] + CoA [endoplasmic reticulum] | several | - | ACSL3 | -
HMR_1265No4: (No4) | 0.000231481 prot_Q5FVE4 [extracellular] + pmet_HMR_1265 [endoplasmic reticulum] -> 10,11-dihydro-LTB4 [endoplasmic reticulum] + ATP [endoplasmic reticulum] + CoA [endoplasmic reticulum] | several | - | ACSBG2 | -
HMR_1265No5: (No5) | 0.000231481 prot_O14975 [extracellular] + pmet_HMR_1265 [endoplasmic reticulum] -> 10,11-dihydro-LTB4 [endoplasmic reticulum] + ATP [endoplasmic reticulum] + CoA [endoplasmic reticulum] | several | - | SLC27A2 | -
HMR_1265No6: (No6) | 0.000231481 prot_P33121 [extracellular] + pmet_HMR_1265 [endoplasmic reticulum] -> 10,11-dihydro-LTB4 [endoplasmic reticulum] + ATP [endoplasmic reticulum] + CoA [endoplasmic reticulum] | several | - | ACSL1 | -
HMR_1265No7: (No7) | 0.000231481 prot_Q9UKU0 [extracellular] + pmet_HMR_1265 [endoplasmic reticulum] -> 10,11-dihydro-LTB4 [endoplasmic reticulum] + ATP [endoplasmic reticulum] + CoA [endoplasmic reticulum] | several | - | ACSL6 | -
HMR_1265No8: (No8) | 0.000231481 prot_Q9ULC5 [extracellular] + pmet_HMR_1265 [endoplasmic reticulum] -> 10,11-dihydro-LTB4 [endoplasmic reticulum] + ATP [endoplasmic reticulum] + CoA [endoplasmic reticulum] | several | - | ACSL5 | -
HMR_1266No1: (No1) | 0.000231481 prot_O60488 [extracellular] + pmet_HMR_1266 [peroxisome] -> 10,11-dihydro-LTB4 [peroxisome] + ATP [peroxisome] + CoA [peroxisome] | several | - | ACSL4 | -
HMR_1266No2: (No2) | 0.000231481 prot_Q96GR2 [extracellular] + pmet_HMR_1266 [peroxisome] -> 10,11-dihydro-LTB4 [peroxisome] + ATP [peroxisome] + CoA [peroxisome] | several | - | ACSBG1 | -
HMR_1266No3: (No3) | 0.000231481 prot_O95573 [extracellular] + pmet_HMR_1266 [peroxisome] -> 10,11-dihydro-LTB4 [peroxisome] + ATP [peroxisome] + CoA [peroxisome] | several | - | ACSL3 | -
HMR_1266No4: (No4) | 0.000231481 prot_Q5FVE4 [extracellular] + pmet_HMR_1266 [peroxisome] -> 10,11-dihydro-LTB4 [peroxisome] + ATP [peroxisome] + CoA [peroxisome] | several | - | ACSBG2 | -
HMR_1266No5: (No5) | 0.000231481 prot_O14975 [extracellular] + pmet_HMR_1266 [peroxisome] -> 10,11-dihydro-LTB4 [peroxisome] + ATP [peroxisome] + CoA [peroxisome] | several | - | SLC27A2 | -
HMR_1266No6: (No6) | 0.000231481 prot_P33121 [extracellular] + pmet_HMR_1266 [peroxisome] -> 10,11-dihydro-LTB4 [peroxisome] + ATP [peroxisome] + CoA [peroxisome] | several | - | ACSL1 | -
HMR_1266No7: (No7) | 0.000231481 prot_Q9UKU0 [extracellular] + pmet_HMR_1266 [peroxisome] -> 10,11-dihydro-LTB4 [peroxisome] + ATP [peroxisome] + CoA [peroxisome] | several | - | ACSL6 | -
HMR_1266No8: (No8) | 0.000231481 prot_Q9ULC5 [extracellular] + pmet_HMR_1266 [peroxisome] -> 10,11-dihydro-LTB4 [peroxisome] + ATP [peroxisome] + CoA [peroxisome] | several | - | ACSL5 | -
HMR_1270No1: (No1) | 12.8601 prot_O15254 [extracellular] + pmet_HMR_1270 [mitochondria] -> 5(S),12(R)-dihydroxy-eicosa-2,8-trans-6,14-cis-tetraenoyl-CoA [mitochondria] + H2O2 [mitochondria] | several | - | ACOX3 | -
HMR_1270No2: (No2) | 12.8601 prot_Q15067 [extracellular] + pmet_HMR_1270 [mitochondria] -> 5(S),12(R)-dihydroxy-eicosa-2,8-trans-6,14-cis-tetraenoyl-CoA [mitochondria] + H2O2 [mitochondria] | several | - | ACOX1 | -
HMR_1271No1: (No1) | 12.8601 prot_O15254 [extracellular] + pmet_HMR_1271 [peroxisome] -> 5(S),12(R)-dihydroxy-eicosa-2,8-trans-6,14-cis-tetraenoyl-CoA [peroxisome] + H2O2 [peroxisome] | several | - | ACOX3 | -
HMR_1271No2: (No2) | 12.8601 prot_Q15067 [extracellular] + pmet_HMR_1271 [peroxisome] -> 5(S),12(R)-dihydroxy-eicosa-2,8-trans-6,14-cis-tetraenoyl-CoA [peroxisome] + H2O2 [peroxisome] | several | - | ACOX1 | -
HMR_1272No1: (No1) | 2.38368e-06 prot_P40939 [extracellular] + pmet_HMR_1272 [mitochondria] -> 3(S),5(S),12(R)-trihydroxy-eicosa-8-trans-6,14-cis-trienoyl-CoA [mitochondria] | several | - | HADHA | -
HMR_1272No2: (No2) | 4.90167e-08 prot_P30084 [extracellular] + pmet_HMR_1272 [mitochondria] -> 3(S),5(S),12(R)-trihydroxy-eicosa-8-trans-6,14-cis-trienoyl-CoA [mitochondria] | several | - | ECHS1 | -
HMR_1274No1: (No1) | 1.52877e-07 prot_Q99714 [extracellular] + pmet_HMR_1274 [mitochondria] -> 3-oxo-5(S),12(R)-dihydroxy-eicosa-8-trans-6,14-cis-trienoyl-CoA [mitochondria] + H+ [mitochondria] + NADH [mitochondria] | several | - | HSD17B10 | -
HMR_1274No2: (No2) | 2.38368e-06 prot_P40939 [extracellular] + pmet_HMR_1274 [mitochondria] -> 3-oxo-5(S),12(R)-dihydroxy-eicosa-8-trans-6,14-cis-trienoyl-CoA [mitochondria] + H+ [mitochondria] + NADH [mitochondria] | several | - | HADHA | -
HMR_1274No3: (No3) | 1.52877e-07 prot_Q16836 [extracellular] + pmet_HMR_1274 [mitochondria] -> 3-oxo-5(S),12(R)-dihydroxy-eicosa-8-trans-6,14-cis-trienoyl-CoA [mitochondria] + H+ [mitochondria] + NADH [mitochondria] | several | - | HADH | -
HMR_1275No1: (No1) | 1.52877e-07 prot_Q08426 [extracellular] + pmet_HMR_1275 [peroxisome] -> 3-oxo-5(S),12(R)-dihydroxy-eicosa-8-trans-6,14-cis-trienoyl-CoA [peroxisome] + H+ [peroxisome] + NADH [peroxisome] | several | - | EHHADH | -
HMR_1275No2: (No2) | 1.41723e-06 prot_P51659 [extracellular] + pmet_HMR_1275 [peroxisome] -> 3-oxo-5(S),12(R)-dihydroxy-eicosa-8-trans-6,14-cis-trienoyl-CoA [peroxisome] + H+ [peroxisome] + NADH [peroxisome] | several | - | HSD17B4 | -
HMR_1276No1: (No1) | 2.38368e-06 prot_P40939 [extracellular] + pmet_HMR_1276 [mitochondria] -> 3(S),10(R)-OH-octadeca-6-trans-4,12-cis-trienoyl-CoA [mitochondria] + acetyl-CoA [mitochondria] | several | - | HADHA | -
HMR_1276No2: (No2) | 1.87688e-05 prot_P55084 [extracellular] + pmet_HMR_1276 [mitochondria] -> 3(S),10(R)-OH-octadeca-6-trans-4,12-cis-trienoyl-CoA [mitochondria] + acetyl-CoA [mitochondria] | several | - | HADHB | -
HMR_1276No3: (No3) | 1.87688e-05 prot_P42765 [extracellular] + pmet_HMR_1276 [mitochondria] -> 3(S),10(R)-OH-octadeca-6-trans-4,12-cis-trienoyl-CoA [mitochondria] + acetyl-CoA [mitochondria] | several | - | ACAA2 | -
HMR_1277No1: (No1) | 1.87688e-05 prot_P09110 [extracellular] + pmet_HMR_1277 [peroxisome] -> 3(S),10(R)-OH-octadeca-6-trans-4,12-cis-trienoyl-CoA [peroxisome] + acetyl-CoA [peroxisome] | several | - | ACAA1 | -
HMR_1277No2: (No2) | 1.87688e-05 prot_Q9ULV0 [extracellular] + pmet_HMR_1277 [peroxisome] -> 3(S),10(R)-OH-octadeca-6-trans-4,12-cis-trienoyl-CoA [peroxisome] + acetyl-CoA [peroxisome] | several | - | MYO5B | -
HMR_1278No1: (No1) | 8.41751e-07 prot_O00154 [extracellular] + pmet_HMR_1278 [mitochondria] -> 3(S),10(R)-OH-octadeca-6-trans-4,12-cis-trienoate [mitochondria] + CoA [mitochondria] | several | - | ACOT7 | -
HMR_1278No2: (No2) | 8.41751e-07 prot_P49753 [extracellular] + pmet_HMR_1278 [mitochondria] -> 3(S),10(R)-OH-octadeca-6-trans-4,12-cis-trienoate [mitochondria] + CoA [mitochondria] | several | - | ACOT2 | -
HMR_1278No3: (No3) | 8.41751e-07 prot_Q14032 [extracellular] + pmet_HMR_1278 [mitochondria] -> 3(S),10(R)-OH-octadeca-6-trans-4,12-cis-trienoate [mitochondria] + CoA [mitochondria] | several | - | BAAT | -
HMR_1278No4: (No4) | 8.41751e-07 prot_Q8N9L9 [extracellular] + pmet_HMR_1278 [mitochondria] -> 3(S),10(R)-OH-octadeca-6-trans-4,12-cis-trienoate [mitochondria] + CoA [mitochondria] | several | - | ACOT4 | -
HMR_1278No5: (No5) | 8.41751e-07 prot_Q86TX2 [extracellular] + pmet_HMR_1278 [mitochondria] -> 3(S),10(R)-OH-octadeca-6-trans-4,12-cis-trienoate [mitochondria] + CoA [mitochondria] | several | - | ACOT1 | -
HMR_1278No6: (No6) | 1.59642e-07 prot_Q3I5F7 [extracellular] + pmet_HMR_1278 [mitochondria] -> 3(S),10(R)-OH-octadeca-6-trans-4,12-cis-trienoate [mitochondria] + CoA [mitochondria] | several | - | ACOT6 | -
HMR_1279No1: (No1) | 8.41751e-07 prot_O00154 [extracellular] + pmet_HMR_1279 [peroxisome] -> 3(S),10(R)-OH-octadeca-6-trans-4,12-cis-trienoate [peroxisome] + CoA [peroxisome] | several | - | ACOT7 | -
HMR_1279No2: (No2) | 8.41751e-07 prot_P49753 [extracellular] + pmet_HMR_1279 [peroxisome] -> 3(S),10(R)-OH-octadeca-6-trans-4,12-cis-trienoate [peroxisome] + CoA [peroxisome] | several | - | ACOT2 | -
HMR_1279No3: (No3) | 8.41751e-07 prot_Q14032 [extracellular] + pmet_HMR_1279 [peroxisome] -> 3(S),10(R)-OH-octadeca-6-trans-4,12-cis-trienoate [peroxisome] + CoA [peroxisome] | several | - | BAAT | -
HMR_1279No4: (No4) | 8.41751e-07 prot_Q8N9L9 [extracellular] + pmet_HMR_1279 [peroxisome] -> 3(S),10(R)-OH-octadeca-6-trans-4,12-cis-trienoate [peroxisome] + CoA [peroxisome] | several | - | ACOT4 | -
HMR_1279No5: (No5) | 8.41751e-07 prot_Q86TX2 [extracellular] + pmet_HMR_1279 [peroxisome] -> 3(S),10(R)-OH-octadeca-6-trans-4,12-cis-trienoate [peroxisome] + CoA [peroxisome] | several | - | ACOT1 | -
HMR_1279No6: (No6) | 1.59642e-07 prot_Q3I5F7 [extracellular] + pmet_HMR_1279 [peroxisome] -> 3(S),10(R)-OH-octadeca-6-trans-4,12-cis-trienoate [peroxisome] + CoA [peroxisome] | several | - | ACOT6 | -
HMR_1280No1: (No1) | 1.14312e-06 prot_Q9BTZ2 [extracellular] + pmet_HMR_1280 [cytosol] -> 10,11-dihydro-12-oxo-LTB4 [cytosol] + H+ [cytosol] + NADPH [cytosol] | several | - | DHRS4 | -
HMR_1280No2: (No2) | 1.14312e-06 prot_P16152 [extracellular] + pmet_HMR_1280 [cytosol] -> 10,11-dihydro-12-oxo-LTB4 [cytosol] + H+ [cytosol] + NADPH [cytosol] | several | - | CBR1 | -
HMR_1280No3: (No3) | 1.14312e-06 prot_O75828 [extracellular] + pmet_HMR_1280 [cytosol] -> 10,11-dihydro-12-oxo-LTB4 [cytosol] + H+ [cytosol] + NADPH [cytosol] | several | - | CBR3 | -
HMR_1281No1: (No1) | 1.14312e-06 prot_Q9BTZ2 [extracellular] + pmet_HMR_1281 [mitochondria] -> 10,11-dihydro-12-oxo-LTB4 [mitochondria] + H+ [mitochondria] + NADPH [mitochondria] | several | - | DHRS4 | -
HMR_1281No2: (No2) | 1.14312e-06 prot_P16152 [extracellular] + pmet_HMR_1281 [mitochondria] -> 10,11-dihydro-12-oxo-LTB4 [mitochondria] + H+ [mitochondria] + NADPH [mitochondria] | several | - | CBR1 | -
HMR_1281No3: (No3) | 1.14312e-06 prot_O75828 [extracellular] + pmet_HMR_1281 [mitochondria] -> 10,11-dihydro-12-oxo-LTB4 [mitochondria] + H+ [mitochondria] + NADPH [mitochondria] | several | - | CBR3 | -
HMR_1282No1: (No1) | 1.14312e-06 prot_Q9BTZ2 [extracellular] + pmet_HMR_1282 [peroxisome] -> 10,11-dihydro-12-oxo-LTB4 [peroxisome] + H+ [peroxisome] + NADPH [peroxisome] | several | - | DHRS4 | -
HMR_1282No2: (No2) | 1.14312e-06 prot_P16152 [extracellular] + pmet_HMR_1282 [peroxisome] -> 10,11-dihydro-12-oxo-LTB4 [peroxisome] + H+ [peroxisome] + NADPH [peroxisome] | several | - | CBR1 | -
HMR_1282No3: (No3) | 1.14312e-06 prot_O75828 [extracellular] + pmet_HMR_1282 [peroxisome] -> 10,11-dihydro-12-oxo-LTB4 [peroxisome] + H+ [peroxisome] + NADPH [peroxisome] | several | - | CBR3 | -
HMR_1288No1: (No1) | 0.00649773 prot_Q8IWW8 [extracellular] + pmet_HMR_1288 [peroxisome] -> 20-oxo-LTE4 [peroxisome] + H+ [peroxisome] + NADH [peroxisome] | several | - | ADHFE1 | -
HMR_1288No2: (No2) | 0.000387417 prot_P28332 [extracellular] + pmet_HMR_1288 [peroxisome] -> 20-oxo-LTE4 [peroxisome] + H+ [peroxisome] + NADH [peroxisome] | several | - | ADH6 | -
HMR_1288No3: (No3) | 0.000387417 prot_P07327 [extracellular] + pmet_HMR_1288 [peroxisome] -> 20-oxo-LTE4 [peroxisome] + H+ [peroxisome] + NADH [peroxisome] | several | - | ADH1A | -
HMR_1288No4: (No4) | 0.000387417 prot_P40394 [extracellular] + pmet_HMR_1288 [peroxisome] -> 20-oxo-LTE4 [peroxisome] + H+ [peroxisome] + NADH [peroxisome] | several | - | ADH7 | -
HMR_1288No5: (No5) | 0.000387417 prot_P00325 [extracellular] + pmet_HMR_1288 [peroxisome] -> 20-oxo-LTE4 [peroxisome] + H+ [peroxisome] + NADH [peroxisome] | several | - | ADH1B | -
HMR_1288No6: (No6) | 1.52877e-07 prot_P11766 [extracellular] + pmet_HMR_1288 [peroxisome] -> 20-oxo-LTE4 [peroxisome] + H+ [peroxisome] + NADH [peroxisome] | several | - | ADH5 | -
HMR_1288No7: (No7) | 0.000387417 prot_P08319 [extracellular] + pmet_HMR_1288 [peroxisome] -> 20-oxo-LTE4 [peroxisome] + H+ [peroxisome] + NADH [peroxisome] | several | - | ADH4 | -
HMR_1288No8: (No8) | 0.000387417 prot_P00326 [extracellular] + pmet_HMR_1288 [peroxisome] -> 20-oxo-LTE4 [peroxisome] + H+ [peroxisome] + NADH [peroxisome] | several | - | ADH1C | -
HMR_1289No1: (No1) | 7.93651e-05 prot_P51648 [extracellular] + pmet_HMR_1289 [peroxisome] -> 20-COOH-LTE4 [peroxisome] + H+ [peroxisome] + NADH [peroxisome] | several | - | ALDH3A2 | -
HMR_1289No2: (No2) | 7.93651e-05 prot_P05091 [extracellular] + pmet_HMR_1289 [peroxisome] -> 20-COOH-LTE4 [peroxisome] + H+ [peroxisome] + NADH [peroxisome] | several | - | ALDH2 | -
HMR_1289No3: (No3) | 7.93651e-05 prot_P30837 [extracellular] + pmet_HMR_1289 [peroxisome] -> 20-COOH-LTE4 [peroxisome] + H+ [peroxisome] + NADH [peroxisome] | several | - | ALDH1B1 | -
HMR_1289No4: (No4) | 7.93651e-05 prot_P49189 [extracellular] + pmet_HMR_1289 [peroxisome] -> 20-COOH-LTE4 [peroxisome] + H+ [peroxisome] + NADH [peroxisome] | several | - | ALDH9A1 | -
HMR_1289No5: (No5) | 7.93651e-05 prot_P49419 [extracellular] + pmet_HMR_1289 [peroxisome] -> 20-COOH-LTE4 [peroxisome] + H+ [peroxisome] + NADH [peroxisome] | several | - | ALDH7A1 | -
HMR_1290No1: (No1) | 0.000231481 prot_O60488 [extracellular] + pmet_HMR_1290 [peroxisome] -> 20-COOH-LTE4 [peroxisome] + ATP [peroxisome] + CoA [peroxisome] | several | - | ACSL4 | -
HMR_1290No2: (No2) | 0.000231481 prot_Q96GR2 [extracellular] + pmet_HMR_1290 [peroxisome] -> 20-COOH-LTE4 [peroxisome] + ATP [peroxisome] + CoA [peroxisome] | several | - | ACSBG1 | -
HMR_1290No3: (No3) | 0.000231481 prot_O95573 [extracellular] + pmet_HMR_1290 [peroxisome] -> 20-COOH-LTE4 [peroxisome] + ATP [peroxisome] + CoA [peroxisome] | several | - | ACSL3 | -
HMR_1290No4: (No4) | 0.000231481 prot_Q5FVE4 [extracellular] + pmet_HMR_1290 [peroxisome] -> 20-COOH-LTE4 [peroxisome] + ATP [peroxisome] + CoA [peroxisome] | several | - | ACSBG2 | -
HMR_1290No5: (No5) | 0.000231481 prot_O14975 [extracellular] + pmet_HMR_1290 [peroxisome] -> 20-COOH-LTE4 [peroxisome] + ATP [peroxisome] + CoA [peroxisome] | several | - | SLC27A2 | -
HMR_1290No6: (No6) | 0.000231481 prot_P33121 [extracellular] + pmet_HMR_1290 [peroxisome] -> 20-COOH-LTE4 [peroxisome] + ATP [peroxisome] + CoA [peroxisome] | several | - | ACSL1 | -
HMR_1290No7: (No7) | 0.000231481 prot_Q9UKU0 [extracellular] + pmet_HMR_1290 [peroxisome] -> 20-COOH-LTE4 [peroxisome] + ATP [peroxisome] + CoA [peroxisome] | several | - | ACSL6 | -
HMR_1290No8: (No8) | 0.000231481 prot_Q9ULC5 [extracellular] + pmet_HMR_1290 [peroxisome] -> 20-COOH-LTE4 [peroxisome] + ATP [peroxisome] + CoA [peroxisome] | several | - | ACSL5 | -
HMR_1291No1: (No1) | 12.8601 prot_O15254 [extracellular] + pmet_HMR_1291 [peroxisome] -> (18E)-20-oxo-20-CoA-LTE4 [peroxisome] + H2O2 [peroxisome] | several | - | ACOX3 | -
HMR_1291No2: (No2) | 12.8601 prot_Q15067 [extracellular] + pmet_HMR_1291 [peroxisome] -> (18E)-20-oxo-20-CoA-LTE4 [peroxisome] + H2O2 [peroxisome] | several | - | ACOX1 | -
HMR_1293No1: (No1) | 1.52877e-07 prot_Q08426 [extracellular] + pmet_HMR_1293 [peroxisome] -> 20-COOH-18-oxo-LTE4-CoA [peroxisome] + H+ [peroxisome] + NADH [peroxisome] | several | - | EHHADH | -
HMR_1293No2: (No2) | 1.41723e-06 prot_P51659 [extracellular] + pmet_HMR_1293 [peroxisome] -> 20-COOH-18-oxo-LTE4-CoA [peroxisome] + H+ [peroxisome] + NADH [peroxisome] | several | - | HSD17B4 | -
HMR_1294No1: (No1) | 1.87688e-05 prot_P09110 [extracellular] + pmet_HMR_1294 [peroxisome] -> acetyl-CoA [peroxisome] + omega-COOH-dinor-LTE4-CoA [peroxisome] | several | - | ACAA1 | -
HMR_1294No2: (No2) | 1.87688e-05 prot_Q9ULV0 [extracellular] + pmet_HMR_1294 [peroxisome] -> acetyl-CoA [peroxisome] + omega-COOH-dinor-LTE4-CoA [peroxisome] | several | - | MYO5B | -
HMR_1295No1: (No1) | 8.41751e-07 prot_O00154 [extracellular] + pmet_HMR_1295 [peroxisome] -> H2O [peroxisome] + omega-COOH-dinor-LTE4-CoA [peroxisome] | several | - | ACOT7 | -
HMR_1295No2: (No2) | 8.41751e-07 prot_P49753 [extracellular] + pmet_HMR_1295 [peroxisome] -> H2O [peroxisome] + omega-COOH-dinor-LTE4-CoA [peroxisome] | several | - | ACOT2 | -
HMR_1295No3: (No3) | 8.41751e-07 prot_Q14032 [extracellular] + pmet_HMR_1295 [peroxisome] -> H2O [peroxisome] + omega-COOH-dinor-LTE4-CoA [peroxisome] | several | - | BAAT | -
HMR_1295No4: (No4) | 8.41751e-07 prot_Q8N9L9 [extracellular] + pmet_HMR_1295 [peroxisome] -> H2O [peroxisome] + omega-COOH-dinor-LTE4-CoA [peroxisome] | several | - | ACOT4 | -
HMR_1295No5: (No5) | 8.41751e-07 prot_Q86TX2 [extracellular] + pmet_HMR_1295 [peroxisome] -> H2O [peroxisome] + omega-COOH-dinor-LTE4-CoA [peroxisome] | several | - | ACOT1 | -
HMR_1295No6: (No6) | 1.59642e-07 prot_Q3I5F7 [extracellular] + pmet_HMR_1295 [peroxisome] -> H2O [peroxisome] + omega-COOH-dinor-LTE4-CoA [peroxisome] | several | - | ACOT6 | -
HMR_1296No1: (No1) | 12.8601 prot_O15254 [extracellular] + pmet_HMR_1296 [peroxisome] -> 18-COOH-(16E)-dinor-LTE5-CoA [peroxisome] + 7 H+ [peroxisome] | several | - | ACOX3 | -
HMR_1296No2: (No2) | 12.8601 prot_Q15067 [extracellular] + pmet_HMR_1296 [peroxisome] -> 18-COOH-(16E)-dinor-LTE5-CoA [peroxisome] + 7 H+ [peroxisome] | several | - | ACOX1 | -
HMR_1297No1: (No1) | 6.40937e-05 prot_Q16698 [extracellular] + pmet_HMR_1297 [peroxisome] -> 18-COOH-(16E)-dinor-LTE5-CoA [peroxisome] + 6 H+ [peroxisome] + NADPH [peroxisome] | several | - | DECR1 | -
HMR_1297No2: (No2) | 6.40937e-05 prot_Q9NUI1 [extracellular] + pmet_HMR_1297 [peroxisome] -> 18-COOH-(16E)-dinor-LTE5-CoA [peroxisome] + 6 H+ [peroxisome] + NADPH [peroxisome] | several | - | DECR2 | -
HMR_1298No1: (No1) | 1.52877e-07 prot_Q08426 [extracellular] + pmet_HMR_1298 [peroxisome] -> 18-COOH-(15E)-dinor-LTE4-CoA [peroxisome] | several | - | EHHADH | -
HMR_1298No2: (No2) | 1.0175e-05 prot_P42126 [extracellular] + pmet_HMR_1298 [peroxisome] -> 18-COOH-(15E)-dinor-LTE4-CoA [peroxisome] | several | - | ECI1 | -
HMR_1298No3: (No3) | 1.0175e-05 prot_O75521 [extracellular] + pmet_HMR_1298 [peroxisome] -> 18-COOH-(15E)-dinor-LTE4-CoA [peroxisome] | several | - | ECI2 | -
HMR_1300No1: (No1) | 1.52877e-07 prot_Q08426 [extracellular] + pmet_HMR_1300 [peroxisome] -> 16,18-oxo-18-CoA-dinor-LTE4 [peroxisome] + H+ [peroxisome] + NADH [peroxisome] | several | - | EHHADH | -
HMR_1300No2: (No2) | 1.41723e-06 prot_P51659 [extracellular] + pmet_HMR_1300 [peroxisome] -> 16,18-oxo-18-CoA-dinor-LTE4 [peroxisome] + H+ [peroxisome] + NADH [peroxisome] | several | - | HSD17B4 | -
HMR_1301No1: (No1) | 1.87688e-05 prot_P09110 [extracellular] + pmet_HMR_1301 [peroxisome] -> acetyl-CoA [peroxisome] + 5 H+ [peroxisome] + omega-COOH-tetranor-LTE3-CoA [peroxisome] | several | - | ACAA1 | -
HMR_1301No2: (No2) | 1.87688e-05 prot_Q9ULV0 [extracellular] + pmet_HMR_1301 [peroxisome] -> acetyl-CoA [peroxisome] + 5 H+ [peroxisome] + omega-COOH-tetranor-LTE3-CoA [peroxisome] | several | - | MYO5B | -
HMR_1303No1: (No1) | 12.8601 prot_O15254 [extracellular] + pmet_HMR_1303 [peroxisome] -> (13E)-tetranor-16-oxo-16-CoA-LTE4 [peroxisome] + H2O2 [peroxisome] | several | - | ACOX3 | -
HMR_1303No2: (No2) | 12.8601 prot_Q15067 [extracellular] + pmet_HMR_1303 [peroxisome] -> (13E)-tetranor-16-oxo-16-CoA-LTE4 [peroxisome] + H2O2 [peroxisome] | several | - | ACOX1 | -
HMR_1304No1: (No1) | 8.41751e-07 prot_O00154 [extracellular] + pmet_HMR_1304 [peroxisome] -> (13E)-tetranor-16-carboxy-LTE4 [peroxisome] + CoA [peroxisome] | several | - | ACOT7 | -
HMR_1304No2: (No2) | 8.41751e-07 prot_P49753 [extracellular] + pmet_HMR_1304 [peroxisome] -> (13E)-tetranor-16-carboxy-LTE4 [peroxisome] + CoA [peroxisome] | several | - | ACOT2 | -
HMR_1304No3: (No3) | 8.41751e-07 prot_Q14032 [extracellular] + pmet_HMR_1304 [peroxisome] -> (13E)-tetranor-16-carboxy-LTE4 [peroxisome] + CoA [peroxisome] | several | - | BAAT | -
HMR_1304No4: (No4) | 8.41751e-07 prot_Q8N9L9 [extracellular] + pmet_HMR_1304 [peroxisome] -> (13E)-tetranor-16-carboxy-LTE4 [peroxisome] + CoA [peroxisome] | several | - | ACOT4 | -
HMR_1304No5: (No5) | 8.41751e-07 prot_Q86TX2 [extracellular] + pmet_HMR_1304 [peroxisome] -> (13E)-tetranor-16-carboxy-LTE4 [peroxisome] + CoA [peroxisome] | several | - | ACOT1 | -
HMR_1304No6: (No6) | 1.59642e-07 prot_Q3I5F7 [extracellular] + pmet_HMR_1304 [peroxisome] -> (13E)-tetranor-16-carboxy-LTE4 [peroxisome] + CoA [peroxisome] | several | - | ACOT6 | -
HMR_4796No1: (No1) | 2.41546e-07 prot_P36269 [extracellular] + pmet_HMR_4796 [cytosol] -> glutamate [cytosol] + LTD4 [cytosol] | several | - | GGT5 | -
HMR_4796No2: (No2) | 2.41546e-07 prot_P19440 [extracellular] + pmet_HMR_4796 [cytosol] -> glutamate [cytosol] + LTD4 [cytosol] | several | - | GGT1 | -
HMR_4796No3: (No3) | 2.41546e-07 prot_Q14390 [extracellular] + pmet_HMR_4796 [cytosol] -> glutamate [cytosol] + LTD4 [cytosol] | several | - | GGTLC2 | -
HMR_4796No4: (No4) | 2.41546e-07 prot_Q9UJ14 [extracellular] + pmet_HMR_4796 [cytosol] -> glutamate [cytosol] + LTD4 [cytosol] | several | - | GGT7 | -
HMR_4796No5: (No5) | 2.41546e-07 prot_P36268 [extracellular] + pmet_HMR_4796 [cytosol] -> glutamate [cytosol] + LTD4 [cytosol] | several | - | ENSG00000133475 | -
HMR_4796No6: (No6) | 2.41546e-07 prot_Q6P531 [extracellular] + pmet_HMR_4796 [cytosol] -> glutamate [cytosol] + LTD4 [cytosol] | several | - | GGT6 | -
HMR_8548No1: (No1) | 2.41546e-07 prot_P36269 [extracellular] + pmet_HMR_8548 [endoplasmic reticulum] -> glutamate [endoplasmic reticulum] + LTD4 [endoplasmic reticulum] | several | - | GGT5 | -
HMR_8548No2: (No2) | 2.41546e-07 prot_P19440 [extracellular] + pmet_HMR_8548 [endoplasmic reticulum] -> glutamate [endoplasmic reticulum] + LTD4 [endoplasmic reticulum] | several | - | GGT1 | -
HMR_8548No3: (No3) | 2.41546e-07 prot_Q9UJ14 [extracellular] + pmet_HMR_8548 [endoplasmic reticulum] -> glutamate [endoplasmic reticulum] + LTD4 [endoplasmic reticulum] | several | - | GGT7 | -
HMR_8548No4: (No4) | 2.41546e-07 prot_Q6P531 [extracellular] + pmet_HMR_8548 [endoplasmic reticulum] -> glutamate [endoplasmic reticulum] + LTD4 [endoplasmic reticulum] | several | - | GGT6 | -
HMR_8557No1: (No1) | 5.26593e-08 prot_P35354 [extracellular] + pmet_HMR_8557 [cytosol] -> H2O [cytosol] + NADP+ [cytosol] + prostaglandin H2 [cytosol] | several | - | PTGS2 | -
HMR_8557No2: (No2) | 5.26593e-08 prot_P23219 [extracellular] + pmet_HMR_8557 [cytosol] -> H2O [cytosol] + NADP+ [cytosol] + prostaglandin H2 [cytosol] | several | - | PTGS1 | -
HMR_8558No1: (No1) | 5.26593e-08 prot_P35354 [extracellular] + pmet_HMR_8558 [endoplasmic reticulum] -> H2O [endoplasmic reticulum] + NADP+ [endoplasmic reticulum] + prostaglandin H2 [endoplasmic reticulum] | several | - | PTGS2 | -
HMR_8558No2: (No2) | 5.26593e-08 prot_P23219 [extracellular] + pmet_HMR_8558 [endoplasmic reticulum] -> H2O [endoplasmic reticulum] + NADP+ [endoplasmic reticulum] + prostaglandin H2 [endoplasmic reticulum] | several | - | PTGS1 | -
HMR_8559No1: (No1) | pmet_HMR_8559 [endoplasmic reticulum] + 0.000105219 prot_P41222 [extracellular] -> prostaglandin H2 [endoplasmic reticulum] | several | - | PTGDS | -
HMR_8559No2: (No2) | 2.89352e-08 prot_O60760 [extracellular] + pmet_HMR_8559 [endoplasmic reticulum] -> prostaglandin H2 [endoplasmic reticulum] | several | - | HPGDS | -
HMR_8560No1: (No1) | 3.7037e-06 prot_Q15185 [extracellular] + pmet_HMR_8560 [endoplasmic reticulum] -> prostaglandin H2 [endoplasmic reticulum] | several | - | PTGES3 | -
HMR_8560No2: (No2) | 3.7037e-06 prot_Q9H7Z7 [extracellular] + pmet_HMR_8560 [endoplasmic reticulum] -> prostaglandin H2 [endoplasmic reticulum] | several | - | PTGES2 | -
HMR_8560No3: (No3) | 3.7037e-06 prot_O14684 [extracellular] + pmet_HMR_8560 [endoplasmic reticulum] -> prostaglandin H2 [endoplasmic reticulum] | several | - | PTGES | -
HMR_0154No1: (No1) | 8.41751e-07 prot_O00154 [extracellular] + pmet_HMR_0154 [cytosol] -> CoA [cytosol] + propanoate [cytosol] | several | - | ACOT7 | -
HMR_0154No2: (No2) | 8.41751e-07 prot_P49753 [extracellular] + pmet_HMR_0154 [cytosol] -> CoA [cytosol] + propanoate [cytosol] | several | - | ACOT2 | -
HMR_0154No3: (No3) | pmet_HMR_0154 [cytosol] + 1.59642e-07 prot_Q9Y305 [extracellular] -> CoA [cytosol] + propanoate [cytosol] | several | - | ACOT9 | -
HMR_0154No4: (No4) | 8.41751e-07 prot_Q14032 [extracellular] + pmet_HMR_0154 [cytosol] -> CoA [cytosol] + propanoate [cytosol] | several | - | BAAT | -
HMR_0154No5: (No5) | 8.41751e-07 prot_Q8N9L9 [extracellular] + pmet_HMR_0154 [cytosol] -> CoA [cytosol] + propanoate [cytosol] | several | - | ACOT4 | -
HMR_0154No6: (No6) | 8.41751e-07 prot_Q86TX2 [extracellular] + pmet_HMR_0154 [cytosol] -> CoA [cytosol] + propanoate [cytosol] | several | - | ACOT1 | -
HMR_0154No7: (No7) | 1.59642e-07 prot_Q3I5F7 [extracellular] + pmet_HMR_0154 [cytosol] -> CoA [cytosol] + propanoate [cytosol] | several | - | ACOT6 | -
HMR_0189No1: (No1) | 2.74213e-05 prot_O00154 [extracellular] + pmet_HMR_0189 [cytosol] -> CoA [cytosol] + lauric acid [cytosol] | several | - | ACOT7 | -
HMR_0189No2: (No2) | 2.74213e-05 prot_P49753 [extracellular] + pmet_HMR_0189 [cytosol] -> CoA [cytosol] + lauric acid [cytosol] | several | - | ACOT2 | -
HMR_0189No3: (No3) | 2.74213e-05 prot_Q14032 [extracellular] + pmet_HMR_0189 [cytosol] -> CoA [cytosol] + lauric acid [cytosol] | several | - | BAAT | -
HMR_0189No4: (No4) | 2.74213e-05 prot_Q8N9L9 [extracellular] + pmet_HMR_0189 [cytosol] -> CoA [cytosol] + lauric acid [cytosol] | several | - | ACOT4 | -
HMR_0189No5: (No5) | 2.74213e-05 prot_Q86TX2 [extracellular] + pmet_HMR_0189 [cytosol] -> CoA [cytosol] + lauric acid [cytosol] | several | - | ACOT1 | -
HMR_0189No6: (No6) | 0.0146199 prot_Q3I5F7 [extracellular] + pmet_HMR_0189 [cytosol] -> CoA [cytosol] + lauric acid [cytosol] | several | - | ACOT6 | -
HMR_0193No1: (No1) | 8.41751e-07 prot_O00154 [extracellular] + pmet_HMR_0193 [cytosol] -> CoA [cytosol] + tridecylic acid [cytosol] | several | - | ACOT7 | -
HMR_0193No2: (No2) | 8.41751e-07 prot_P49753 [extracellular] + pmet_HMR_0193 [cytosol] -> CoA [cytosol] + tridecylic acid [cytosol] | several | - | ACOT2 | -
HMR_0193No3: (No3) | 8.41751e-07 prot_Q14032 [extracellular] + pmet_HMR_0193 [cytosol] -> CoA [cytosol] + tridecylic acid [cytosol] | several | - | BAAT | -
HMR_0193No4: (No4) | 8.41751e-07 prot_Q8N9L9 [extracellular] + pmet_HMR_0193 [cytosol] -> CoA [cytosol] + tridecylic acid [cytosol] | several | - | ACOT4 | -
HMR_0193No5: (No5) | 8.41751e-07 prot_Q86TX2 [extracellular] + pmet_HMR_0193 [cytosol] -> CoA [cytosol] + tridecylic acid [cytosol] | several | - | ACOT1 | -
HMR_0193No6: (No6) | 1.59642e-07 prot_Q3I5F7 [extracellular] + pmet_HMR_0193 [cytosol] -> CoA [cytosol] + tridecylic acid [cytosol] | several | - | ACOT6 | -
HMR_0197No1: (No1) | 8.41751e-07 prot_O00154 [extracellular] + pmet_HMR_0197 [cytosol] -> CoA [cytosol] + myristic acid [cytosol] | several | - | ACOT7 | -
HMR_0197No2: (No2) | 8.41751e-07 prot_P49753 [extracellular] + pmet_HMR_0197 [cytosol] -> CoA [cytosol] + myristic acid [cytosol] | several | - | ACOT2 | -
HMR_0197No3: (No3) | 8.41751e-07 prot_Q14032 [extracellular] + pmet_HMR_0197 [cytosol] -> CoA [cytosol] + myristic acid [cytosol] | several | - | BAAT | -
HMR_0197No4: (No4) | 8.41751e-07 prot_Q8N9L9 [extracellular] + pmet_HMR_0197 [cytosol] -> CoA [cytosol] + myristic acid [cytosol] | several | - | ACOT4 | -
HMR_0197No5: (No5) | 8.41751e-07 prot_Q86TX2 [extracellular] + pmet_HMR_0197 [cytosol] -> CoA [cytosol] + myristic acid [cytosol] | several | - | ACOT1 | -
HMR_0197No6: (No6) | 1.41004e-05 prot_Q3I5F7 [extracellular] + pmet_HMR_0197 [cytosol] -> CoA [cytosol] + myristic acid [cytosol] | several | - | ACOT6 | -
HMR_0201No1: (No1) | 8.41751e-07 prot_O00154 [extracellular] + pmet_HMR_0201 [cytosol] -> (9E)-tetradecenoic acid [cytosol] + CoA [cytosol] | several | - | ACOT7 | -
HMR_0201No2: (No2) | 8.41751e-07 prot_P49753 [extracellular] + pmet_HMR_0201 [cytosol] -> (9E)-tetradecenoic acid [cytosol] + CoA [cytosol] | several | - | ACOT2 | -
HMR_0201No3: (No3) | 8.41751e-07 prot_Q14032 [extracellular] + pmet_HMR_0201 [cytosol] -> (9E)-tetradecenoic acid [cytosol] + CoA [cytosol] | several | - | BAAT | -
HMR_0201No4: (No4) | 8.41751e-07 prot_Q8N9L9 [extracellular] + pmet_HMR_0201 [cytosol] -> (9E)-tetradecenoic acid [cytosol] + CoA [cytosol] | several | - | ACOT4 | -
HMR_0201No5: (No5) | 8.41751e-07 prot_Q86TX2 [extracellular] + pmet_HMR_0201 [cytosol] -> (9E)-tetradecenoic acid [cytosol] + CoA [cytosol] | several | - | ACOT1 | -
HMR_0201No6: (No6) | 1.59642e-07 prot_Q3I5F7 [extracellular] + pmet_HMR_0201 [cytosol] -> (9E)-tetradecenoic acid [cytosol] + CoA [cytosol] | several | - | ACOT6 | -
HMR_0206No1: (No1) | 8.41751e-07 prot_O00154 [extracellular] + pmet_HMR_0206 [cytosol] -> (7Z)-tetradecenoic acid [cytosol] + CoA [cytosol] | several | - | ACOT7 | -
HMR_0206No2: (No2) | 8.41751e-07 prot_P49753 [extracellular] + pmet_HMR_0206 [cytosol] -> (7Z)-tetradecenoic acid [cytosol] + CoA [cytosol] | several | - | ACOT2 | -
HMR_0206No3: (No3) | 8.41751e-07 prot_Q14032 [extracellular] + pmet_HMR_0206 [cytosol] -> (7Z)-tetradecenoic acid [cytosol] + CoA [cytosol] | several | - | BAAT | -
HMR_0206No4: (No4) | 8.41751e-07 prot_Q8N9L9 [extracellular] + pmet_HMR_0206 [cytosol] -> (7Z)-tetradecenoic acid [cytosol] + CoA [cytosol] | several | - | ACOT4 | -
HMR_0206No5: (No5) | 8.41751e-07 prot_Q86TX2 [extracellular] + pmet_HMR_0206 [cytosol] -> (7Z)-tetradecenoic acid [cytosol] + CoA [cytosol] | several | - | ACOT1 | -
HMR_0206No6: (No6) | 1.59642e-07 prot_Q3I5F7 [extracellular] + pmet_HMR_0206 [cytosol] -> (7Z)-tetradecenoic acid [cytosol] + CoA [cytosol] | several | - | ACOT6 | -
HMR_0210No1: (No1) | 8.41751e-07 prot_O00154 [extracellular] + pmet_HMR_0210 [cytosol] -> CoA [cytosol] + physeteric acid [cytosol] | several | - | ACOT7 | -
HMR_0210No2: (No2) | 8.41751e-07 prot_P49753 [extracellular] + pmet_HMR_0210 [cytosol] -> CoA [cytosol] + physeteric acid [cytosol] | several | - | ACOT2 | -
HMR_0210No3: (No3) | 8.41751e-07 prot_Q14032 [extracellular] + pmet_HMR_0210 [cytosol] -> CoA [cytosol] + physeteric acid [cytosol] | several | - | BAAT | -
HMR_0210No4: (No4) | 8.41751e-07 prot_Q8N9L9 [extracellular] + pmet_HMR_0210 [cytosol] -> CoA [cytosol] + physeteric acid [cytosol] | several | - | ACOT4 | -
HMR_0210No5: (No5) | 8.41751e-07 prot_Q86TX2 [extracellular] + pmet_HMR_0210 [cytosol] -> CoA [cytosol] + physeteric acid [cytosol] | several | - | ACOT1 | -
HMR_0210No6: (No6) | 1.59642e-07 prot_Q3I5F7 [extracellular] + pmet_HMR_0210 [cytosol] -> CoA [cytosol] + physeteric acid [cytosol] | several | - | ACOT6 | -
HMR_0214No1: (No1) | 8.41751e-07 prot_O00154 [extracellular] + pmet_HMR_0214 [cytosol] -> CoA [cytosol] + pentadecylic acid [cytosol] | several | - | ACOT7 | -
HMR_0214No2: (No2) | 8.41751e-07 prot_P49753 [extracellular] + pmet_HMR_0214 [cytosol] -> CoA [cytosol] + pentadecylic acid [cytosol] | several | - | ACOT2 | -
HMR_0214No3: (No3) | 8.41751e-07 prot_Q14032 [extracellular] + pmet_HMR_0214 [cytosol] -> CoA [cytosol] + pentadecylic acid [cytosol] | several | - | BAAT | -
HMR_0214No4: (No4) | 8.41751e-07 prot_Q8N9L9 [extracellular] + pmet_HMR_0214 [cytosol] -> CoA [cytosol] + pentadecylic acid [cytosol] | several | - | ACOT4 | -